Metabolic pathways - Borreliella kurtenbachii
KEGG pathway bku01100
Organism: Borreliella kurtenbachii (Prokaryotes > Bacteria > Spirochaetota > Borreliella)
The steps and any description are KEGG's general ones. This genome's genes are matched to them by orthology.
Only part of this genome's gene assignments is listed here.
Class: Pathway map

Glycolysis, core module involving three-carbon compounds (module M00002, complete in this genome):
(1) Glycerone phosphate <=> D-Glyceraldehyde 3-phosphate. D-Glyceraldehyde 3-phosphate <=> Glycerone phosphate (R01015, EC 5.3.1.1). Catalysed by triosephosphate isomerase (TIM): tpiA (QIA22_00840).
(2) D-Glyceraldehyde 3-phosphate <=> 3-Phospho-D-glyceroyl phosphate. D-Glyceraldehyde 3-phosphate + Orthophosphate + NAD+ <=> 3-Phospho-D-glyceroyl phosphate + NADH + H+ (R01061, EC 1.2.1.12). Catalysed by glyceraldehyde 3-phosphate dehydrogenase (phosphorylating): gap (QIA22_00850).
(3) 3-Phospho-D-glyceroyl phosphate <=> 3-Phospho-D-glycerate. ATP + 3-Phospho-D-glycerate <=> ADP + 3-Phospho-D-glyceroyl phosphate (R01512, EC 2.7.2.3). Catalysed by phosphoglycerate kinase: QIA22_00845.
(4) 3-Phospho-D-glycerate <=> 2-Phospho-D-glycerate. 2-Phospho-D-glycerate <=> 3-Phospho-D-glycerate (R01518, EC 5.4.2.11). Catalysed by 2,3-bisphosphoglycerate-dependent phosphoglycerate mutase: gpmA (QIA22_03885).
(5) 2-Phospho-D-glycerate <=> Phosphoenolpyruvate. 2-Phospho-D-glycerate <=> Phosphoenolpyruvate + H2O (R00658, EC 4.2.1.11). Catalysed by enolase 1/2/3: eno (QIA22_02225).
(6) Phosphoenolpyruvate <=> Pyruvate. ATP + Pyruvate <=> ADP + Phosphoenolpyruvate (R00200, EC 2.7.1.40). Catalysed by pyruvate kinase: pyk (QIA22_02280).

Pentose phosphate pathway, oxidative phase, glucose-6P => ribulose-5P (module M00006, complete in this genome):
(1) beta-D-Glucose 6-phosphate <=> D-Glucono-1,5-lactone 6-phosphate. beta-D-Glucose 6-phosphate + NADP+ <=> D-Glucono-1,5-lactone 6-phosphate + NADPH + H+ (R02736, EC 1.1.1.363, 1.1.1.49). Catalysed by glucose-6-phosphate 1-dehydrogenase: zwf (QIA22_03775). Alternatively: beta-D-Glucose 6-phosphate + NAD+ <=> D-Glucono-1,5-lactone 6-phosphate + NADH + H+ (R10907, EC 1.1.1.363). Catalysed by glucose-6-phosphate 1-dehydrogenase: zwf.
(2) D-Glucono-1,5-lactone 6-phosphate <=> 6-Phospho-D-gluconate. D-Glucono-1,5-lactone 6-phosphate + H2O <=> 6-Phospho-D-gluconate (R02035, EC 3.1.1.31). Catalysed by 6-phosphogluconolactonase: pgl (QIA22_01675).
(3) 6-Phospho-D-gluconate <=> D-Ribulose 5-phosphate. 6-Phospho-D-gluconate + NADP+ <=> D-Ribulose 5-phosphate + CO2 + NADPH + H+ (R01528, EC 1.1.1.44). Catalysed by 6-phosphogluconate dehydrogenase: gnd (QIA22_03360). Alternatively: 6-Phospho-D-gluconate + NAD+ <=> D-Ribulose 5-phosphate + CO2 + NADH + H+ (R10221, EC 1.1.1.343). Catalysed by 6-phosphogluconate dehydrogenase: gnd.

Coenzyme A biosynthesis, pantothenate => CoA (module M00120, complete in this genome):
(1) Pantothenate <=> D-4'-Phosphopantothenate. Reaction R03018.
(2) D-4'-Phosphopantothenate <=> (R)-4'-Phosphopantothenoyl-L-cysteine. CTP + D-4'-Phosphopantothenate + L-Cysteine <=> CMP + Diphosphate + (R)-4'-Phosphopantothenoyl-L-cysteine (R04231, EC 6.3.2.5). Catalysed by phosphopantothenoylcysteine decarboxylase / phosphopantothenate---cysteine ligase: coaBC (QIA22_04670).
(3) (R)-4'-Phosphopantothenoyl-L-cysteine <=> Pantetheine 4'-phosphate. (R)-4'-Phosphopantothenoyl-L-cysteine <=> Pantetheine 4'-phosphate + CO2 (R03269, EC 4.1.1.36). Catalysed by phosphopantothenoylcysteine decarboxylase / phosphopantothenate---cysteine ligase: coaBC.
(4) Pantetheine 4'-phosphate <=> Dephospho-CoA. ATP + Pantetheine 4'-phosphate <=> Diphosphate + Dephospho-CoA (R03035, EC 2.7.7.3). Catalysed by pantetheine-phosphate adenylyltransferase: coaD (QIA22_04100).
(5) Dephospho-CoA <=> CoA. ATP + Dephospho-CoA <=> ADP + CoA (R00130, EC 2.7.1.24). Catalysed by dephospho-CoA kinase: coaE (QIA22_03290).

Pentose phosphate pathway (Pentose phosphate cycle) (module M00004, partly present):
(1) beta-D-Glucose 6-phosphate <=> D-Glucono-1,5-lactone 6-phosphate. Reaction R02736 (zwf), as in step 1 of module M00006. Alternatively: Reaction R10907 (zwf), as in step 1 of module M00006.
(2) D-Glucono-1,5-lactone 6-phosphate <=> 6-Phospho-D-gluconate. Reaction R02035 (pgl), as in step 2 of module M00006.
(3) 6-Phospho-D-gluconate <=> D-Ribulose 5-phosphate. Reaction R01528 (gnd), as in step 3 of module M00006. Alternatively: Reaction R10221 (gnd), as in step 3 of module M00006.
(4) D-Ribulose 5-phosphate <=> D-Xylulose 5-phosphate. Reaction R01529.
(5) From the product of step 3: D-Ribulose 5-phosphate <=> D-Ribose 5-phosphate. D-Ribose 5-phosphate <=> D-Ribulose 5-phosphate (R01056, EC 5.3.1.6). Catalysed by ribose 5-phosphate isomerase A: rpiA (QIA22_03880).
(6) D-Ribose 5-phosphate + D-Xylulose 5-phosphate <=> Sedoheptulose 7-phosphate + D-Glyceraldehyde 3-phosphate. Reaction R01641.
(7) Sedoheptulose 7-phosphate + D-Glyceraldehyde 3-phosphate <=> D-Erythrose 4-phosphate + D-Fructose 6-phosphate. Reaction R08575.
(8) D-Erythrose 4-phosphate + D-Xylulose 5-phosphate <=> D-Fructose 6-phosphate + D-Glyceraldehyde 3-phosphate. Reaction R01067.
(9) D-Fructose 6-phosphate <=> alpha-D-Glucose 6-phosphate. alpha-D-Glucose 6-phosphate <=> D-Fructose 6-phosphate (R13199, EC 5.3.1.9). Catalysed by glucose-6-phosphate isomerase: QIA22_04250.
(10) alpha-D-Glucose 6-phosphate <=> beta-D-Glucose 6-phosphate (R02739, EC 5.3.1.9). Catalysed by glucose-6-phosphate isomerase: QIA22_04250.

C5 isoprenoid biosynthesis, mevalonate pathway (module M00095, partly present):
(1) Acetyl-CoA <=> Acetoacetyl-CoA. 2 Acetyl-CoA <=> CoA + Acetoacetyl-CoA (R00238, EC 2.3.1.9). Catalysed by acetyl-CoA C-acetyltransferase: QIA22_01105.
(2) Acetoacetyl-CoA + Acetyl-CoA <=> (S)-3-Hydroxy-3-methylglutaryl-CoA. (S)-3-Hydroxy-3-methylglutaryl-CoA + CoA <=> Acetyl-CoA + H2O + Acetoacetyl-CoA (R01978, EC 2.3.3.10). Catalysed by hydroxymethylglutaryl-CoA synthase: QIA22_04010.
(3) (S)-3-Hydroxy-3-methylglutaryl-CoA <=> (R)-Mevalonate. Reaction R02082.
(4) (R)-Mevalonate <=> (R)-5-Phosphomevalonate. ATP + (R)-Mevalonate <=> ADP + (R)-5-Phosphomevalonate (R02245, EC 2.7.1.36). Catalysed by mevalonate kinase: mvk (QIA22_04035).
(5) (R)-5-Phosphomevalonate <=> (R)-5-Diphosphomevalonate. ATP + (R)-5-Phosphomevalonate <=> ADP + (R)-5-Diphosphomevalonate (R03245, EC 2.7.4.2). Catalysed by phosphomevalonate kinase: QIA22_04030.
(6) (R)-5-Diphosphomevalonate <=> Isopentenyl diphosphate. ATP + (R)-5-Diphosphomevalonate <=> ADP + Orthophosphate + Isopentenyl diphosphate + CO2 (R01121, EC 4.1.1.33). Catalysed by diphosphomevalonate decarboxylase: mvaD (QIA22_04025).
(7) Isopentenyl diphosphate <=> Dimethylallyl diphosphate (R01123, EC 5.3.3.2). Catalysed by isopentenyl-diphosphate Delta-isomerase: fni (QIA22_04015).

Guanine ribonucleotide biosynthesis, IMP => GDP,GTP (module M00050, partly present):
(1) IMP <=> Xanthosine 5'-phosphate. IMP + NAD+ + H2O <=> Xanthosine 5'-phosphate + NADH + H+ (R01130, EC 1.1.1.205). Catalysed by IMP dehydrogenase: QIA22_00080.
(2) Xanthosine 5'-phosphate <=> GMP. ATP + Xanthosine 5'-phosphate + Ammonia <=> AMP + Diphosphate + GMP (R01230, EC 6.3.5.2). Catalysed by GMP synthase (glutamine-hydrolysing): guaA (QIA22_00085). Alternatively: ATP + Xanthosine 5'-phosphate + L-Glutamine + H2O <=> AMP + Diphosphate + GMP + L-Glutamate (R01231, EC 6.3.5.2). Catalysed by GMP synthase (glutamine-hydrolysing): guaA.
(3) GMP <=> GDP. Reaction R00332.
(4) GDP <=> GTP. Reaction R00330.

Pyrimidine ribonucleotide biosynthesis, UMP => UDP/UTP,CDP/CTP (module M00052, partly present):
(1) UMP <=> UDP. ATP + UMP <=> ADP + UDP (R00158, EC 2.7.4.22). Catalysed by uridylate kinase: pyrH (QIA22_03415).
(2) UDP <=> UTP. Reaction R00156.
(3) UTP <=> CTP. ATP + UTP + Ammonia <=> ADP + Orthophosphate + CTP (R00571, EC 6.3.4.2). Catalysed by CTP synthase: pyrG (QIA22_03435). Alternatively: ATP + UTP + L-Glutamine + H2O <=> ADP + Orthophosphate + CTP + L-Glutamate (R00573, EC 6.3.4.2). Catalysed by CTP synthase: pyrG.
(4) CTP <=> CDP. Reaction R00570.

Further reactions:
  3-Oxohexanoyl-CoA <=> Butanoyl-CoA + Acetyl-CoA. Acetyl-CoA + Butanoyl-CoA <=> CoA + 3-Oxohexanoyl-CoA (R01177, EC 2.3.1.9). Catalysed by acetyl-CoA C-acetyltransferase: QIA22_01105.
  D-Glyceraldehyde 3-phosphate + Glycerone phosphate <=> D-Fructose 1,6-bisphosphate. D-Fructose 1,6-bisphosphate <=> Glycerone phosphate + D-Glyceraldehyde 3-phosphate (R01068, EC 4.1.2.13). Catalysed by fructose-bisphosphate aldolase, class II: fbaA (QIA22_02780).
  D-Erythrose 4-phosphate + Glycerone phosphate <=> Sedoheptulose 1,7-bisphosphate. Sedoheptulose 1,7-bisphosphate <=> Glycerone phosphate + D-Erythrose 4-phosphate (R01829, EC 4.1.2.13). Catalysed by fructose-bisphosphate aldolase, class II: fbaA.
  L-Methionine <=> S-Adenosyl-L-methionine. Orthophosphate + Diphosphate + S-Adenosyl-L-methionine <=> ATP + L-Methionine + H2O (R00177, EC 2.5.1.6). Catalysed by S-adenosylmethionine synthetase: metK (QIA22_02415).
  5'-Methylthioadenosine <=> 5-Methylthio-D-ribose. 5'-Methylthioadenosine + H2O <=> Adenine + 5-Methylthio-D-ribose (R01401, EC 3.2.2.9). Catalysed by adenosylhomocysteine nucleosidase: QIA22_02410, QIA22_03500.
  5'-Methylthioadenosine <=> S-Methyl-5-thio-D-ribose 1-phosphate. 5'-Methylthioadenosine + Orthophosphate <=> Adenine + S-Methyl-5-thio-D-ribose 1-phosphate (R01402, EC 2.4.2.28). Catalysed by purine-nucleoside/S-methyl-5'-thioadenosine phosphorylase / adenosine deaminase: pgeF (QIA22_02915).
  Glycine <=> L-Serine. 5,10-Methylenetetrahydrofolate + Glycine + H2O <=> Tetrahydrofolate + L-Serine (R00945, EC 2.1.2.1). Catalysed by glycine hydroxymethyltransferase: glyA (QIA22_03565).
  L-Glutamate <=> L-Glutamyl-tRNA(Glu). tRNA(Glu) + L-Glutamate + ATP <=> L-Glutamyl-tRNA(Glu) + Diphosphate + AMP (R05578, EC 6.1.1.17). Catalysed by glutamyl-tRNA synthetase: gltX (QIA22_02395).
  Guanosine <=> alpha-D-Ribose 1-phosphate. Guanosine + Orthophosphate <=> Guanine + alpha-D-Ribose 1-phosphate (R02147, EC 2.4.2.1). Catalysed by purine-nucleoside/S-methyl-5'-thioadenosine phosphorylase / adenosine deaminase: pgeF.
  Nicotinate D-ribonucleotide <=> Deamino-NAD+. ATP + Nicotinate D-ribonucleotide <=> Diphosphate + Deamino-NAD+ (R03005, EC 2.7.7.18). Catalysed by nicotinate-nucleotide adenylyltransferase: nadD (QIA22_04515).
  Deamino-NAD+ <=> NAD+. ATP + Deamino-NAD+ + L-Glutamine + H2O <=> AMP + Diphosphate + NAD+ + L-Glutamate (R00257, EC 6.3.5.1). Catalysed by NAD+ synthase (glutamine-hydrolysing): nadE (QIA22_03165).
  D-Fructose 6-phosphate <=> D-Mannose 6-phosphate. D-Mannose 6-phosphate <=> D-Fructose 6-phosphate (R00772, EC 5.3.1.8). Catalysed by mannose-6-phosphate isomerase: manA (QIA22_02580).
  Anthraniloyl-CoA <=> 2-Methylquinolin-4-ol. Anthraniloyl-CoA + 2 Malonyl-CoA <=> 2-Methylquinolin-4-ol + 3 CO2 + 3 CoA (R12049, EC 2.3.1.-). Catalysed by acyl carrier protein: acpP (QIA22_04110).
  Acetyl phosphate <=> Acetyl-CoA. Acetyl-CoA + Orthophosphate <=> CoA + Acetyl phosphate (R00230, EC 2.3.1.8). Catalysed by phosphate acetyltransferase: pta (QIA22_03505).
  Adenosine <=> Inosine. Adenosine + H2O <=> Inosine + Ammonia (R01560, EC 3.5.4.4). Catalysed by purine-nucleoside/S-methyl-5'-thioadenosine phosphorylase / adenosine deaminase: pgeF.
  Inosine <=> Hypoxanthine. Inosine + Orthophosphate <=> Hypoxanthine + alpha-D-Ribose 1-phosphate (R01863, EC 2.4.2.1). Catalysed by purine-nucleoside/S-methyl-5'-thioadenosine phosphorylase / adenosine deaminase: pgeF.
  Thiamin monophosphate <=> Thiamine. Thiamin monophosphate + H2O <=> Thiamine + Orthophosphate (R02135, EC 3.1.3.100). Catalysed by ribosome biogenesis GTPase / thiamine phosphate phosphatase: rsgA (QIA22_01055).
  S-Adenosyl-L-homocysteine <=> S-Ribosyl-L-homocysteine. S-Adenosyl-L-homocysteine + H2O <=> S-Ribosyl-L-homocysteine + Adenine (R00194, EC 3.2.2.9). Catalysed by adenosylhomocysteine nucleosidase: QIA22_02410, QIA22_03500.
  dUMP <=> dTMP. 5,10-Methylenetetrahydrofolate + dUMP + NADPH + H+ <=> Tetrahydrofolate + dTMP + NADP+ (R06613, EC 2.1.1.148). Catalysed by thymidylate synthase (FAD): thyX (QIA22_00570).
  dTMP <=> dTDP. ATP + dTMP <=> ADP + dTDP (R02094, EC 2.7.4.9). Catalysed by dTMP kinase: tmk (QIA22_04575).
  UDP-N-acetyl-alpha-D-glucosamine <=> UDP-N-acetyl-3-(1-carboxyvinyl)-D-glucosamine. Phosphoenolpyruvate + UDP-N-acetyl-alpha-D-glucosamine <=> UDP-N-acetyl-3-(1-carboxyvinyl)-D-glucosamine + Orthophosphate (R00660, EC 2.5.1.7). Catalysed by UDP-N-acetylglucosamine 1-carboxyvinyltransferase: murA (QIA22_02935).
  UDP-N-acetyl-3-(1-carboxyvinyl)-D-glucosamine <=> UDP-N-acetylmuramate. UDP-N-acetylmuramate + NAD+ <=> UDP-N-acetyl-3-(1-carboxyvinyl)-D-glucosamine + NADH + H+ (R03191, EC 1.3.1.98). Catalysed by UDP-N-acetylmuramate dehydrogenase: murB (QIA22_03550).
  UDP-N-acetyl-3-(1-carboxyvinyl)-D-glucosamine <=> UDP-N-acetylmuramate. UDP-N-acetylmuramate + NADP+ <=> UDP-N-acetyl-3-(1-carboxyvinyl)-D-glucosamine + NADPH + H+ (R03192, EC 1.3.1.98). Catalysed by UDP-N-acetylmuramate dehydrogenase: murB.
  Carbamoyl phosphate <=> L-Citrulline. Carbamoyl phosphate + L-Ornithine <=> Orthophosphate + L-Citrulline (R01398, EC 2.1.3.3). Catalysed by ornithine carbamoyltransferase: argF (QIA22_04820).
  AMP <=> ADP. ATP + AMP <=> 2 ADP (R00127, EC 2.7.4.3). Catalysed by adenylate kinase: QIA22_02625.
  Starch <=> D-Glucose 1-phosphate. Starch + Orthophosphate <=> Amylose + D-Glucose 1-phosphate (R02111, EC 2.4.1.1). Catalysed by 4-alpha-glucanotransferase: malQ (QIA22_01380).
  Hexadecanoic acid <=> Palmitoyl-CoA. ATP + Hexadecanoic acid + CoA <=> AMP + Palmitoyl-CoA + Diphosphate (R01280, EC 6.2.1.3). Catalysed by long-chain-fatty-acid---CoA ligase: QIA22_01245, QIA22_03525.
  CoA <=> Acyl-carrier protein. CoA + Apo-[acyl-carrier protein] <=> Adenosine 3',5'-bisphosphate + Acyl-carrier protein (R01625, EC 2.7.8.7). Catalysed by holo-[acyl-carrier protein] synthase: acpS (QIA22_00620).
  Propanoyl-CoA <=> Propanoyl phosphate. Propanoyl-CoA + Orthophosphate <=> Propanoyl phosphate + CoA (R00921, EC 2.3.1.8). Catalysed by phosphate acetyltransferase: pta.
  L-Glutamate <=> D-Glutamate (R00260, EC 5.1.1.3). Catalysed by glutamate racemase: murI (QIA22_01060).
  Pyruvate <=> (S)-Lactate. (S)-Lactate + NAD+ <=> Pyruvate + NADH + H+ (R00703, EC 1.1.1.27). Catalysed by L-lactate dehydrogenase: QIA22_00995.
  Phosphoenolpyruvate <=> Pyruvate. Nucleoside triphosphate + Pyruvate <=> NDP + Phosphoenolpyruvate (R02320, EC 2.7.1.40). Catalysed by pyruvate kinase: pyk.
  Glycerone phosphate <=> Methylglyoxal. Glycerone phosphate <=> Methylglyoxal + Orthophosphate (R01016, EC 4.2.3.3). Catalysed by methylglyoxal synthase: mgsA (QIA22_02355).
  GTP <=> Guanosine 3'-diphosphate 5'-triphosphate. ATP + GTP <=> AMP + Guanosine 3'-diphosphate 5'-triphosphate (R00429, EC 2.7.6.5). Catalysed by GTP diphosphokinase / guanosine-3',5'-bis(diphosphate) 3'-diphosphatase: spoT (QIA22_01535).
  Guanosine 3',5'-bis(diphosphate) <=> GDP. Guanosine 3',5'-bis(diphosphate) + H2O <=> GDP + Diphosphate (R00336, EC 3.1.7.2). Catalysed by GTP diphosphokinase / guanosine-3',5'-bis(diphosphate) 3'-diphosphatase: spoT.
  GDP <=> GTP. GTP + Pyruvate <=> GDP + Phosphoenolpyruvate (R00430, EC 2.7.1.40). Catalysed by pyruvate kinase: pyk.
  GTP <=> 3',5'-Cyclic GMP. GTP <=> 3',5'-Cyclic GMP + Diphosphate (R00434, EC 4.6.1.1). Catalysed by adenylate cyclase, class 2: cyaB (QIA22_04215).
  dGTP <=> dGMP. dGTP + H2O <=> dGMP + Diphosphate (R01855, EC 3.6.1.-). Catalysed by XTP/dITP diphosphohydrolase: rdgB (QIA22_01790).
  Tetrahydrofolate <=> 10-Formyltetrahydrofolate. L-Methionyl-tRNA + 10-Formyltetrahydrofolate <=> Tetrahydrofolate + N-Formylmethionyl-tRNA (R03940, EC 2.1.2.9). Catalysed by methionyl-tRNA formyltransferase: fmt (QIA22_00885).
  Adenosine <=> Adenine. Adenosine + Orthophosphate <=> Adenine + alpha-D-Ribose 1-phosphate (R01561, EC 2.4.2.1). Catalysed by purine-nucleoside/S-methyl-5'-thioadenosine phosphorylase / adenosine deaminase: pgeF.
  AMP <=> Adenine. AMP + Diphosphate <=> Adenine + 5-Phospho-alpha-D-ribose 1-diphosphate (R00190, EC 2.4.2.7). Catalysed by adenine phosphoribosyltransferase: QIA22_04490.
  ATP <=> 3',5'-Cyclic AMP. ATP <=> 3',5'-Cyclic AMP + Diphosphate (R00089, EC 4.6.1.1). Catalysed by adenylate cyclase, class 2: cyaB.
  dATP <=> dADP. dATP + Pyruvate <=> dADP + Phosphoenolpyruvate (R01138, EC 2.7.1.40). Catalysed by pyruvate kinase: pyk.
  dADP <=> dAMP. ATP + dAMP <=> ADP + dADP (R01547, EC 2.7.4.3). Catalysed by adenylate kinase: QIA22_02625.
  1-(5'-Phosphoribosyl)-5-amino-4-imidazolecarboxamide <=> 5-Amino-4-imidazolecarboxyamide. 1-(5'-Phosphoribosyl)-5-amino-4-imidazolecarboxamide + Diphosphate <=> 5-Amino-4-imidazolecarboxyamide + 5-Phospho-alpha-D-ribose 1-diphosphate (R04378, EC 2.4.2.7). Catalysed by adenine phosphoribosyltransferase: QIA22_04490.
  Hypoxanthine <=> Adenine. Adenine + H2O <=> Hypoxanthine + Ammonia (R01244, EC 3.5.4.2). Catalysed by adenine deaminase: ade (QIA22_05590).
  Dimethylallyl diphosphate <=> tRNA containing 6-isopentenyladenosine. Dimethylallyl diphosphate + tRNA adenine <=> Diphosphate + tRNA containing 6-isopentenyladenosine (R01122, EC 2.5.1.75). Catalysed by tRNA dimethylallyltransferase: miaA (QIA22_04715).
  D-Fructose 1-phosphate <=> Glycerone phosphate. D-Fructose 1-phosphate <=> Glycerone phosphate + D-Glyceraldehyde (R02568, EC 4.1.2.13). Catalysed by fructose-bisphosphate aldolase, class II: fbaA.
  D-Fructose 1-phosphate <=> D-Fructose 1,6-bisphosphate. ATP + D-Fructose 1-phosphate <=> ADP + D-Fructose 1,6-bisphosphate (R13203, EC 2.7.1.56). Catalysed by 1-phosphofructokinase: pfkB (QIA22_03740).
  D-Fructose <=> D-Fructose 1-phosphate. Protein N(pi)-phospho-L-histidine + D-Fructose <=> Protein histidine + D-Fructose 1-phosphate (R03232, EC 2.7.1.202). Catalysed by fructose PTS system EIIBC or EIIC component: QIA22_03735.
  alpha-D-Glucose 6-phosphate <=> alpha-D-Glucose. Protein N(pi)-phospho-L-histidine + D-Glucose <=> Protein histidine + alpha-D-Glucose 6-phosphate (R02738, EC 2.7.1.199). Catalysed by sugar PTS system EIIA component: crr (QIA22_03350).
  Cytidine <=> Uridine. Cytidine + H2O <=> Uridine + Ammonia (R01878, EC 3.5.4.5). Catalysed by cytidine deaminase: cdd (QIA22_03670).
  CMP <=> Cytidine. ATP + Cytidine <=> ADP + CMP (R00513, EC 2.7.1.48). Catalysed by uridine kinase: udk (QIA22_00645).
  CMP <=> Cytidine. UTP + Cytidine <=> UDP + CMP (R00516). Catalysed by uridine kinase: udk.
  CMP <=> Cytidine. GTP + Cytidine <=> GDP + CMP (R00517, EC 2.7.1.48). Catalysed by uridine kinase: udk.
  CMP <=> Cytidine. dATP + Cytidine <=> dADP + CMP (R01548). Catalysed by uridine kinase: udk.
  CMP <=> Cytidine. dGTP + Cytidine <=> dGDP + CMP (R02091). Catalysed by uridine kinase: udk.
  CMP <=> Cytidine. dCTP + Cytidine <=> dCDP + CMP (R02371). Catalysed by uridine kinase: udk.
  CMP <=> Cytidine. dUTP + Cytidine <=> dUDP + CMP (R02372). Catalysed by uridine kinase: udk.
  CDP <=> CMP. ATP + CMP <=> ADP + CDP (R00512, EC 2.7.4.25). Catalysed by CMP/dCMP kinase: cmk (QIA22_01200), cmk (QIA22_04705).
  dUDP <=> dUMP. ATP + dUMP <=> ADP + dUDP (R02098, EC 2.7.4.9). Catalysed by dTMP kinase: tmk.
  L-Serine <=> 5,10-Methylenetetrahydromethanopterin. L-Serine + 5,6,7,8-Tetrahydromethanopterin <=> 5,10-Methylenetetrahydromethanopterin + Glycine + H2O (R09099, EC 2.1.2.1). Catalysed by glycine hydroxymethyltransferase: glyA.
  Chitobiose <=> N-Acetyl-D-glucosamine. Chitobiose + H2O <=> 2 N-Acetyl-D-glucosamine (R00022, EC 3.2.1.52). Catalysed by beta-N-acetylhexosaminidase: QIA22_00580.
  UMP <=> Uridine. UTP + Uridine <=> UDP + UMP (R00967). Catalysed by uridine kinase: udk.
  UMP <=> Uridine. GTP + Uridine <=> GDP + UMP (R00968, EC 2.7.1.48). Catalysed by uridine kinase: udk.
  UMP <=> Uridine. ITP + Uridine <=> IDP + UMP (R00970). Catalysed by uridine kinase: udk.
  UMP <=> Uridine. dGTP + Uridine <=> dGDP + UMP (R01880). Catalysed by uridine kinase: udk.
  UMP <=> Uridine. dTTP + Uridine <=> dTDP + UMP (R02097). Catalysed by uridine kinase: udk.
  UMP <=> Uridine. dCTP + Uridine <=> dCDP + UMP (R02327). Catalysed by uridine kinase: udk.
  UMP <=> Uridine. dUTP + Uridine <=> dUDP + UMP (R02332). Catalysed by uridine kinase: udk.
  Thiamin diphosphate <=> Thiamin monophosphate. Thiamin diphosphate + H2O <=> Thiamin monophosphate + Orthophosphate (R00615, EC 3.6.1.-). Catalysed by ribosome biogenesis GTPase / thiamine phosphate phosphatase: rsgA.
  Thiamin diphosphate <=> Thiamin triphosphate. Thiamin diphosphate + ADP <=> Thiamin triphosphate + AMP (R11319, EC 2.7.4.3). Catalysed by adenylate kinase: QIA22_02625.
  UDP-N-acetylmuramoyl-L-alanyl-D-glutamyl-6-carboxy-L-lysyl-D-alanyl-D-alanine <=> Undecaprenyl-diphospho-N-acetylmuramoyl-L-alanyl-D-glutamyl-meso-2,6-diaminopimeloyl-D-alanyl-D-alanine. UDP-N-acetylmuramoyl-L-alanyl-D-glutamyl-6-carboxy-L-lysyl-D-alanyl-D-alanine + di-trans,poly-cis-Undecaprenyl phosphate <=> UMP + Undecaprenyl-diphospho-N-acetylmuramoyl-L-alanyl-D-glutamyl-meso-2,6-diaminopimeloyl-D-alanyl-D-alanine (R05630, EC 2.7.8.13). Catalysed by phospho-N-acetylmuramoyl-pentapeptide-transferase: mraY (QIA22_02075).
  Undecaprenyl-diphospho-N-acetylmuramoyl-L-alanyl-D-glutamyl-meso-2,6-diaminopimeloyl-D-alanyl-D-alanine <=> Undecaprenyl-diphospho-N-acetylmuramoyl-(N-acetylglucosamine)-L-alanyl-D-glutamyl-meso-2,6-diaminopimeloyl-D-alanyl-D-alanine. Undecaprenyl-diphospho-N-acetylmuramoyl-L-alanyl-D-glutamyl-meso-2,6-diaminopimeloyl-D-alanyl-D-alanine + UDP-N-acetyl-alpha-D-glucosamine <=> Undecaprenyl-diphospho-N-acetylmuramoyl-(N-acetylglucosamine)-L-alanyl-D-glutamyl-meso-2,6-diaminopimeloyl-D-alanyl-D-alanine + UDP (R05032, EC 2.4.1.227). Catalysed by UDP-N-acetylglucosamine--N-acetylmuramyl-(pentapeptide) pyrophosphoryl-undecaprenol N-acetylglucosamine transferase: murG (QIA22_04435).
  dGDP <=> dGTP. dGTP + Pyruvate <=> dGDP + Phosphoenolpyruvate (R01858, EC 2.7.1.40). Catalysed by pyruvate kinase: pyk.
  dCDP <=> dCMP. ATP + dCMP <=> ADP + dCDP (R01665, EC 2.7.4.25). Catalysed by CMP/dCMP kinase: cmk.
  L-Alanine <=> D-Alanine (R00401, EC 5.1.1.1). Catalysed by alanine racemase: alr (QIA22_01350).
  L-Citrulline <=> L-Arginine. L-Arginine + H2O <=> L-Citrulline + Ammonia (R00552, EC 3.5.3.6). Catalysed by arginine deiminase: arcA (QIA22_04815).
  Maltose <=> D-Glucose. Amylose + n D-Glucose <=> n Maltose (R05196, EC 2.4.1.25). Catalysed by 4-alpha-glucanotransferase: malQ.
  sn-Glycerol 3-phosphate <=> Glycerol. ATP + Glycerol <=> ADP + sn-Glycerol 3-phosphate (R00847, EC 2.7.1.30). Catalysed by glycerol kinase: glpK (QIA22_01765).
  N-Acetyl-D-glucosamine 6-phosphate <=> D-Glucosamine 6-phosphate. N-Acetyl-D-glucosamine 6-phosphate + H2O <=> D-Glucosamine 6-phosphate + Acetate (R02059, EC 3.5.1.25). Catalysed by N-acetylglucosamine-6-phosphate deacetylase: nagA (QIA22_01305).
  CDP-diacylglycerol <=> Phosphatidylglycerophosphate. CDP-diacylglycerol + sn-Glycerol 3-phosphate <=> CMP + Phosphatidylglycerophosphate (R01801, EC 2.7.8.5). Catalysed by CDP-diacylglycerol---glycerol-3-phosphate 3-phosphatidyltransferase: pgsA (QIA22_04205).
  D-Glucose 6-phosphate <=> D-Fructose 6-phosphate (R00771, EC 5.3.1.9). Catalysed by glucose-6-phosphate isomerase: QIA22_04250.
  Cys-Gly <=> Glycine + L-Cysteine. Cys-Gly + H2O <=> L-Cysteine + Glycine (R00899, EC 3.4.13.-). Catalysed by dipeptidase D: pepD (QIA22_03600).
  R-S-Cysteinylglycine <=> S-Substituted L-cysteine. R-S-Cysteinylglycine + H2O <=> S-Substituted L-cysteine + Glycine (R04951, EC 3.4.13.-). Catalysed by dipeptidase D: pepD.
  ITP <=> IMP. ITP + H2O <=> IMP + Diphosphate (R00720, EC 3.6.1.66). Catalysed by XTP/dITP diphosphohydrolase: rdgB.
  Nicotinamide D-ribonucleotide <=> NAD+. ATP + Nicotinamide D-ribonucleotide <=> Diphosphate + NAD+ (R00137, EC 2.7.7.18). Catalysed by nicotinate-nucleotide adenylyltransferase: nadD.
  Deoxycytidine <=> Deoxyuridine. Deoxycytidine + H2O <=> Deoxyuridine + Ammonia (R02485, EC 3.5.4.5). Catalysed by cytidine deaminase: cdd.
  beta-D-Fructose 6-phosphate <=> alpha-D-Glucose 6-phosphate. alpha-D-Glucose 6-phosphate <=> beta-D-Fructose 6-phosphate (R02740, EC 5.3.1.9). Catalysed by glucose-6-phosphate isomerase: QIA22_04250.
  UDP-N-acetylmuramoyl-L-alanine <=> UDP-N-acetylmuramoyl-L-alanyl-D-glutamate. ATP + UDP-N-acetylmuramoyl-L-alanine + D-Glutamate <=> ADP + Orthophosphate + UDP-N-acetylmuramoyl-L-alanyl-D-glutamate (R02783, EC 6.3.2.9). Catalysed by UDP-N-acetylmuramoylalanine--D-glutamate ligase: murD (QIA22_03485).
  UDPMurNAc(oyl-L-Ala-D-gamma-Glu-L-Lys-D-Ala-D-Ala) <=> MurAc(oyl-L-Ala-D-gamma-Glu-L-Lys-D-Ala-D-Ala)-diphospho-undecaprenol. UDPMurNAc(oyl-L-Ala-D-gamma-Glu-L-Lys-D-Ala-D-Ala) + di-trans,poly-cis-Undecaprenyl phosphate <=> UMP + MurAc(oyl-L-Ala-D-gamma-Glu-L-Lys-D-Ala-D-Ala)-diphospho-undecaprenol (R05629, EC 2.7.8.13). Catalysed by phospho-N-acetylmuramoyl-pentapeptide-transferase: mraY.
  MurAc(oyl-L-Ala-D-gamma-Glu-L-Lys-D-Ala-D-Ala)-diphospho-undecaprenol <=> Undecaprenyl-diphospho-N-acetylmuramoyl-(N-acetylglucosamine)-L-alanyl-gamma-D-glutamyl-L-lysyl-D-alanyl-D-alanine. MurAc(oyl-L-Ala-D-gamma-Glu-L-Lys-D-Ala-D-Ala)-diphospho-undecaprenol + UDP-N-acetyl-alpha-D-glucosamine <=> Undecaprenyl-diphospho-N-acetylmuramoyl-(N-acetylglucosamine)-L-alanyl-gamma-D-glutamyl-L-lysyl-D-alanyl-D-alanine + UDP (R05662, EC 2.4.1.227). Catalysed by UDP-N-acetylglucosamine--N-acetylmuramyl-(pentapeptide) pyrophosphoryl-undecaprenol N-acetylglucosamine transferase: murG.
  XTP <=> Xanthosine 5'-phosphate. XTP + H2O <=> Xanthosine 5'-phosphate + Diphosphate (R02720, EC 3.6.1.66). Catalysed by XTP/dITP diphosphohydrolase: rdgB.
  3-Mercaptolactate <=> Mercaptopyruvate. 3-Mercaptolactate + NAD+ <=> Mercaptopyruvate + NADH + H+ (R03104, EC 1.1.1.27). Catalysed by L-lactate dehydrogenase: QIA22_00995.
  UDP-N-acetylmuramoyl-L-alanine <=> UDP-N-acetylmuramate. ATP + UDP-N-acetylmuramate + L-Alanine <=> ADP + Orthophosphate + UDP-N-acetylmuramoyl-L-alanine (R03193, EC 6.3.2.8). Catalysed by UDP-N-acetylmuramate--alanine ligase: murC (QIA22_04695).
  Glutaminyl-tRNA <=> L-Glutamyl-tRNA(Gln). Glutaminyl-tRNA + L-Glutamate + Orthophosphate + ADP <=> L-Glutamyl-tRNA(Gln) + L-Glutamine + ATP + H2O (R03905, EC 6.3.5.7). Catalysed by aspartyl-tRNA(Asn)/glutamyl-tRNA(Gln) amidotransferase subunit A: gatA (QIA22_02250); aspartyl-tRNA(Asn)/glutamyl-tRNA(Gln) amidotransferase subunit B: gatB (QIA22_02245); aspartyl-tRNA(Asn)/glutamyl-tRNA(Gln) amidotransferase subunit C: gatC (QIA22_02255).
  L-Selenomethionine <=> Selenomethionyl-tRNA(Met). ATP + L-Selenomethionine + tRNA(Met) <=> AMP + Diphosphate + Selenomethionyl-tRNA(Met) (R04773, EC 6.1.1.10). Catalysed by methionyl-tRNA synthetase: metG (QIA22_03495).

Other genes on the map:
  QIA22_01040: V-type ATP synthase subunit E [K02121]
  nagB (QIA22_01310): glucosamine-6-phosphate deaminase [K02564; EC 3.5.99.6]
  QIA22_01240: penicillin-binding protein [K03587; EC 3.4.16.4]
  mrdA (QIA22_04190): penicillin-binding protein 2 [K05515; EC 3.4.16.4]
  QIA22_03585: D-alanyl-D-alanine carboxypeptidase family protein [K07258; EC 3.4.16.4]

Modules complete in this genome:
  beta-Oxidation, acyl-CoA synthesis (M00086)
  Glycolysis, core module involving three-carbon compounds (M00002)
  Pentose phosphate pathway, oxidative phase, glucose-6P => ribulose-5P (M00006)
  Coenzyme A biosynthesis, pantothenate => CoA (M00120)
  Phosphate acetyltransferase-acetate kinase pathway, acetyl-CoA => acetate (M00579)
